One subsystem of 1408283.5 (emmamglass/PATHGENN), a genome-scale metabolic model of Clostridium botulinum CDC_1436: 3 reactions and 1 gene.
The model file names no subsystems; reactions are grouped by the subsystem or pathway that their identifiers have in BiGG, VMH, KEGG or MetaCyc, so a group may be only a fragment of its pathway.
Identifiers like ccyn:CGC48_05255 are KEGG genes, often of other species, which seem to stand in for this genome's matching genes.

1. rxn07804, EC 1.-.-.-
   Trinitrotoluene + 2 NADPH + 2 H+ <=> 4-Hydroxylamino-2,6-dinitrotoluene + H2O + 2 NADP  (cytosol)
   Genes: ccyn:CGC48_05255

2. rxn07807, EC 1.-.-.-
   2 NADH + 2 H+ + Trinitrotoluene <=> H2O + 2 NAD + 4-Hydroxylamino-2,6-dinitrotoluene  (cytosol)
   Genes: ccyn:CGC48_05255

3. rxn07832, EC 1.-.-.-
   2 NADH + 2 H+ + Trinitrotoluene <=> 2-Hydroxylamino-4,6-dinitrotoluene + H2O + 2 NAD  (cytosol)
   Genes: ccyn:CGC48_05255

Subsystem: Nitrotoluene degradation